Heme Biosynthesis in an organism or community that the file does not name
Subsystem of BC07LN_41 (blhansen/GEM_method_review), a genome-scale metabolic model of an organism or community that the file does not name. It holds 4 reactions and 2 genes.
The model file names no subsystems; reactions are grouped by the subsystem or pathway that their identifiers have in BiGG, VMH, KEGG or MetaCyc, so a group may be only a fragment of its pathway.

- 5-aminolevulinic acid [cytoplasm] <-> 5-aminolevulinic acid [mitochondrion]. 5-Aminolevulinate mitochondrial transport, no gene assigned.
- protoporphyrinogen(2-) [cytoplasm] <-> protoporphyrinogen(2-) [mitochondrion]. protoporphyrinogen IX mitochondrial transport, no gene assigned.
- 3 dioxygen + 2 protoporphyrinogen(2-) -> 6 H2O + 2 protoporphyrinate in the mitochondrion. protoporphyrinogen oxidase, mitochondrial (EC 1.3.3.4), encoded by HGNC:9280.
- iron(2+) + protoporphyrinate -> 2 H+ + ferroheme b in the mitochondrion. Ferrochelatase, mitochondrial (EC 4.99.1.1), encoded by HGNC:3647.

Genes: HGNC:3647, HGNC:9280